De Novo Triacylglycerol Biosynthesis TG(14:1(9Z)/20:5(5Z,8Z,11Z,14Z,17Z)/20:4(5Z,8Z,11Z,14Z)) (SMP0154379)

Organism: Bos taurus
Category: Metabolite Pathway / Metabolic
Propagated by homology from SMP0021130

Summary:
A triglyceride (TG, triacylglycerol, TAG, or triacylglyceride) is an ester derived from glycerol and three fatty acids. Triglycerides are the main constituents of body fat in humans and other animals, as well as vegetable fat. They are also present in the blood to enable the bidirectional transference of adipose fat and blood glucose from the liver, and are a major component of human skin oils. (Wikipedia) De novo biosynthesis of triglycerides is also known as the phosphatidic acid pathway, and it is mainly associated with the liver and adipose tissue. All membrane-localized enzymes are coloured dark green in the image. First, dihydroxyacetone phosphate (or glycerone phosphate) from glycolysis is used by the cytosolic enzyme glycerol-3-phosphate dehydrogenase [NAD(+)] to synthesize sn-glycerol 3-phosphate. Second, the mitochondrial outer membrane enzyme glycerol-3-phosphate acyltransferase esterifies an acyl-group to the sn-1 position of sn-glycerol 3-phosphate to form 1-acyl-sn-glycerol 3-phosphate (lysophosphatidic acid or LPA). The next three steps are localized to the endoplasmic reticulum membrane. The enzyme 1-acyl-sn-glycerol-3-phosphate acyltransferase converts LPA into phosphatidic acid (1,2-diacyl-sn-glycerol 3-phosphate) by esterifying an acyl-group to the sn-2 position of the glycerol backbone. Next, magnesium-dependent phosphatidate phosphatase catalyzes the conversion of phosphatidic acid into diacylglycerol. Last, the enzyme diacylglycerol O-acyltransferase synthesizes triacylglycerol from diacylglycerol and a fatty acyl-CoA.

Reactions among these elements:
1. Dihydroxyacetone phosphate + NADH => Glycerol 3-phosphate + NAD; catalysed by Glycerol-3-phosphate dehydrogenase [NAD(+)], cytoplasmic (GPD1)
2. Myristoleoyl-CoA + Glycerol 3-phosphate => Coenzyme A + LysoPA(14:1(9Z)/0:0); catalysed by Glycerol-3-phosphate acyltransferase (GNPAT)
3. LysoPA(14:1(9Z)/0:0) + Eicosapentaenoyl-CoA => Coenzyme A + PA(14:1(9Z)/20:5(5Z,8Z,11Z,14Z,17Z)); catalysed by 1-Acyl-sn-glycerol-3-phosphate acyltransferase (AGPAT1)
4. PA(14:1(9Z)/20:5(5Z,8Z,11Z,14Z,17Z)) + Water => DG(14:1(9Z)/20:5(5Z,8Z,11Z,14Z,17Z)/0:0) + Phosphate; catalysed by Phosphatidate phosphatase
5. DG(14:1(9Z)/20:5(5Z,8Z,11Z,14Z,17Z)/0:0) + Arachidonyl-CoA => TG(14:1(9Z)/20:5(5Z,8Z,11Z,14Z,17Z)/20:4(5Z,8Z,11Z,14Z)) + Coenzyme A; catalysed by Diacylglycerol O-acyltransferase

Proteins:
Glycerol-3-phosphate dehydrogenase [NAD(+)], cytoplasmic (GPD1, Q5EA88)

Metabolites:
Arachidonyl-CoA; Coenzyme A; DG(14:1(9Z)/20:5(5Z,8Z,11Z,14Z,17Z)/0:0); Dihydroxyacetone phosphate; Eicosapentaenoyl-CoA; Glycerol 3-phosphate; Hydrogen Ion; LysoPA(14:1(9Z)/0:0); Myristoleoyl-CoA; NAD; NADH; PA(14:1(9Z)/20:5(5Z,8Z,11Z,14Z,17Z)); Phosphate; TG(14:1(9Z)/20:5(5Z,8Z,11Z,14Z,17Z)/20:4(5Z,8Z,11Z,14Z)); Water

References:
PMID 16305752, PMID 16276094, PMID 11860120, PMID 19393038, PMID 11827942, PMID 12077321